Reactions with no subsystem in Saccharomyces cerevisiae S288C (part 40 of 120)
Subsystem of modelSCE_galactosidase (edkerk/pcSecYeastSpecies), a genome-scale metabolic model of Saccharomyces cerevisiae S288C. It holds 21264 reactions and 874 genes.

reaction | equation | compartment | EC | gene rule | PMID
r_YOL156W_subunit_degradation | 737 H2O + 737 ATP + YOL156W_subunit → 737 H+ + 737 phosphate + 19 L-glutamate + 19 L-methionine + 38 L-alanine + 15 L-glutamine + 737 ADP + 19 L-aspartate + 54 L-glycine + 20 L-arginine + 24 L-asparagine + 47 L-serine + 10 L-cysteine + 5 L-histidine + 46 L-isoleucine + 18 L-proline + 40 L-threonine + 13 L-tryptophan + 25 L-tyrosine + 45 L-leucine + 25 L-lysine + 42 L-phenylalanine + 44 L-valine | cytoplasm | - | - | -
YOL156W M8 GLNG Golgi N linked glycosylation I sec Och1p complex | 2 GDP-alpha-D-mannose + YOL156W_M8 → 2 GDP + YOL156W_M8_GNG_G1 | Golgi | - | - | -
YOL156W M8 GLNG Golgi N linked glycosylation II sec MPOLI complex | 18 GDP-alpha-D-mannose + YOL156W_M8_GNG_G1 → 18 GDP + YOL156W_M8_GNG_G2 | Golgi | - | - | -
YOL156W M8 GLNG Golgi N linked glycosylation III sec MPoLII complex | 60 GDP-alpha-D-mannose + YOL156W_M8_GNG_G2 → 60 GDP + YOL156W_M8_GNG_G3 | Golgi | - | - | -
YOL156W M8 GLNG Golgi N linked glycosylation II sec Mnn1p Mnn2p Mnn5p complex | 2 GDP-alpha-D-mannose + YOL156W_M8_GNG_G3 → 2 GDP + YOL156W_M8_GNG_G4 | Golgi | - | - | -
YOL156W_M8_GNG_G4 Mature | YOL156W_M8_GNG_G4 → YOL156W_M8_GNG_G4_mature | Golgi | - | - | -
YOR002W ERAD misfold sec Kar2p complex | 14 H2O + 14 ATP + YOR002W → 14 H+ + 14 phosphate + 14 ADP + YOR002W_misf | endoplasmic reticulum | - | - | -
YOR002W_ERAD2B | YOR002W_misf → YOR002W_misf_G1 | endoplasmic reticulum | - | - | -
YOR002W_ER no real function3 | YOR002W_misf_G1 → YOR002W_misf_G2 | endoplasmic reticulum | - | - | -
YOR002W_ER no real function4 | YOR002W_misf_G2 → YOR002W_misf_G3 | endoplasmic reticulum | - | - | -
YOR002W_GPImisfoldII | YOR002W_misf_G3 → YOR002W_misf_G4 | endoplasmic reticulum | - | - | -
YOR002W sec Cue1p Ubc6p Ubc7p Hrd1p Hrd3p Der1p complex | YOR002W_misf_G4 → YOR002W_misf_G5 | endoplasmic reticulum | - | - | -
YOR002W_ERADM2_sec_Cue1p_Ubc6p_Ubc7p_Doa10p_complex | YOR002W_misf_G4 → YOR002W_misf_G5 | endoplasmic reticulum | - | - | -
YOR002W_cycle_accumulation | YOR002W_misf → YOR002W_misf2 | endoplasmic reticulum | - | - | -
YOR002W cycle accumulation sec acc kar2p complex | 140 H2O + 140 ATP + YOR002W_misf2 → 140 H+ + 140 phosphate + 140 ADP + YOR002W_misfolding_acc | endoplasmic reticulum | - | - | -
YOR002W ERAD sec Dsk2p Rad23p Uba1p complex | YOR002W_misf_G6 → YOR002W_misfolding | cytoplasm | - | - | -
YOR002W_degradation_misfolding_c | YOR002W_misfolding → YOR002W_subunit | cytoplasm | - | - | -
r_YOR002W_subunit_degradation | 707 H2O + 707 ATP + YOR002W_subunit → 707 H+ + 707 phosphate + 11 L-glutamate + 14 L-methionine + 35 L-alanine + 16 L-glutamine + 707 ADP + 15 L-aspartate + 28 L-glycine + 17 L-arginine + 20 L-asparagine + 44 L-serine + 9 L-cysteine + 12 L-histidine + 45 L-isoleucine + 34 L-proline + 22 L-threonine + 16 L-tryptophan + 35 L-tyrosine + 73 L-leucine + 24 L-lysine + 49 L-phenylalanine + 26 L-valine | cytoplasm | - | - | -
YOR002W_COPII_TransM_ERGL1B_sec_Sec12p_Sar1p_Sec23p_Sec24p_Bet1p_Bos1p_complex Pre budding complex forming for soluble proteins | H2O + GTP + YOR002W → H+ + phosphate + GDP + YOR002W_COP_coated | endoplasmic reticulum | - | - | -
YOR002W Mature | YOR002W → YOR002W_mature | Golgi | - | - | -
YOR011W ERAD misfold sec Kar2p complex | 35 H2O + 35 ATP + YOR011W → 35 H+ + 35 phosphate + 35 ADP + YOR011W_misf | endoplasmic reticulum | - | - | -
YOR011W_ERAD2B | YOR011W_misf → YOR011W_misf_G1 | endoplasmic reticulum | - | - | -
YOR011W_ER no real function3 | YOR011W_misf_G1 → YOR011W_misf_G2 | endoplasmic reticulum | - | - | -
YOR011W_ER no real function4 | YOR011W_misf_G2 → YOR011W_misf_G3 | endoplasmic reticulum | - | - | -
YOR011W_GPImisfoldII | YOR011W_misf_G3 → YOR011W_misf_G4 | endoplasmic reticulum | - | - | -
YOR011W_Survaliancecplx formation of misfoled protein_Yos9p_Hrd3p_Hrd1p_Usa1p_Der1p | YOR011W_misf_G4 → YOR011W_misf_G5 | endoplasmic reticulum | - | - | -
YOR011W_cycle_accumulation | YOR011W_misf → YOR011W_misf2 | endoplasmic reticulum | - | - | -
YOR011W cycle accumulation sec acc kar2p complex | 350 H2O + 350 ATP + YOR011W_misf2 → 350 H+ + 350 phosphate + 350 ADP + YOR011W_misfolding_acc | endoplasmic reticulum | - | - | -
YOR011W ERAD sec Dsk2p Rad23p Uba1p complex | YOR011W_misf_G6 → YOR011W_misfolding | cytoplasm | - | - | -
YOR011W_degradation_misfolding_c | YOR011W_misfolding → YOR011W_subunit | cytoplasm | - | - | -
r_YOR011W_subunit_degradation | 1812 H2O + 1812 ATP + YOR011W_subunit → 1812 H+ + 1812 phosphate + 59 L-glutamate + 28 L-methionine + 89 L-alanine + 53 L-glutamine + 1812 ADP + 70 L-aspartate + 77 L-glycine + 43 L-arginine + 70 L-asparagine + 125 L-serine + 26 L-cysteine + 26 L-histidine + 94 L-isoleucine + 48 L-proline + 86 L-threonine + 21 L-tryptophan + 67 L-tyrosine + 145 L-leucine + 83 L-lysine + 103 L-phenylalanine + 82 L-valine | cytoplasm | - | - | -
YOR011W_COPII_TransM_ERGL1B_sec_Sec12p_Sar1p_Sec23p_Sec24p_Bet1p_Bos1p_complex Pre budding complex forming for soluble proteins | H2O + GTP + YOR011W → H+ + phosphate + GDP + YOR011W_COP_coated | endoplasmic reticulum | - | - | -
YOR011W Mature | YOR011W → YOR011W_mature | Golgi | - | - | -
YOR040W folding into m | YOR040W_peptide → YOR040W_folding | mitochondrion | - | - | -
YOR040W Misfolding | YOR040W_folding → YOR040W_misfolding | mitochondrion | - | - | -
YOR040W Misfolding | YOR040W_misfolding → YOR040W_subunit | mitochondrion | - | - | -
YOR065W folding into m | YOR065W_peptide → YOR065W_folding | mitochondrion | - | - | -
YOR065W Misfolding | YOR065W_folding → YOR065W_misfolding | mitochondrion | - | - | -
YOR065W Misfolding | YOR065W_misfolding → YOR065W_subunit | mitochondrion | - | - | -
YOR067C ERAD misfold sec Kar2p complex | 14 H2O + 14 ATP + YOR067C → 14 H+ + 14 phosphate + 14 ADP + YOR067C_misf | endoplasmic reticulum | - | - | -
YOR067C_ERAD2B | YOR067C_misf → YOR067C_misf_G1 | endoplasmic reticulum | - | - | -
YOR067C_ER no real function3 | YOR067C_misf_G1 → YOR067C_misf_G2 | endoplasmic reticulum | - | - | -
YOR067C_ER no real function4 | YOR067C_misf_G2 → YOR067C_misf_G3 | endoplasmic reticulum | - | - | -
YOR067C_GPImisfoldII | YOR067C_misf_G3 → YOR067C_misf_G4 | endoplasmic reticulum | - | - | -
YOR067C sec Cue1p Ubc6p Ubc7p Hrd1p Hrd3p Der1p complex | YOR067C_misf_G4 → YOR067C_misf_G5 | endoplasmic reticulum | - | - | -
YOR067C_ERADM2_sec_Cue1p_Ubc6p_Ubc7p_Doa10p_complex | YOR067C_misf_G4 → YOR067C_misf_G5 | endoplasmic reticulum | - | - | -
YOR067C_cycle_accumulation | YOR067C_misf → YOR067C_misf2 | endoplasmic reticulum | - | - | -
YOR067C cycle accumulation sec acc kar2p complex | 140 H2O + 140 ATP + YOR067C_misf2 → 140 H+ + 140 phosphate + 140 ADP + YOR067C_misfolding_acc | endoplasmic reticulum | - | - | -
YOR067C ERAD sec Dsk2p Rad23p Uba1p complex | YOR067C_misf_G6 → YOR067C_misfolding | cytoplasm | - | - | -
YOR067C_degradation_misfolding_c | YOR067C_misfolding → YOR067C_subunit | cytoplasm | - | - | -
r_YOR067C_subunit_degradation | 750 H2O + 750 ATP + YOR067C_subunit → 750 H+ + 750 phosphate + 16 L-glutamate + 9 L-methionine + 32 L-alanine + 17 L-glutamine + 750 ADP + 19 L-aspartate + 21 L-glycine + 21 L-arginine + 19 L-asparagine + 37 L-serine + 8 L-cysteine + 10 L-histidine + 48 L-isoleucine + 26 L-proline + 31 L-threonine + 15 L-tryptophan + 29 L-tyrosine + 81 L-leucine + 38 L-lysine + 60 L-phenylalanine + 41 L-valine | cytoplasm | - | - | -
YOR067C_COPII_TransM_ERGL1B_sec_Sec12p_Sar1p_Sec23p_Sec24p_Bet1p_Bos1p_complex Pre budding complex forming for soluble proteins | H2O + GTP + YOR067C → H+ + phosphate + GDP + YOR067C_COP_coated | endoplasmic reticulum | - | - | -
YOR067C Mature | YOR067C → YOR067C_mature | Golgi | - | - | -
YOR071C ERAD misfold sec Kar2p complex | 15 H2O + 15 ATP + YOR071C → 15 H+ + 15 phosphate + 15 ADP + YOR071C_misf | endoplasmic reticulum | - | - | -
YOR071C_ERAD2B | YOR071C_misf → YOR071C_misf_G1 | endoplasmic reticulum | - | - | -
YOR071C_ER no real function3 | YOR071C_misf_G1 → YOR071C_misf_G2 | endoplasmic reticulum | - | - | -
YOR071C_ER no real function4 | YOR071C_misf_G2 → YOR071C_misf_G3 | endoplasmic reticulum | - | - | -
YOR071C_GPImisfoldII | YOR071C_misf_G3 → YOR071C_misf_G4 | endoplasmic reticulum | - | - | -
YOR071C_Survaliancecplx formation of misfoled protein_Yos9p_Hrd3p_Hrd1p_Usa1p_Der1p | YOR071C_misf_G4 → YOR071C_misf_G5 | endoplasmic reticulum | - | - | -
YOR071C_cycle_accumulation | YOR071C_misf → YOR071C_misf2 | endoplasmic reticulum | - | - | -
YOR071C cycle accumulation sec acc kar2p complex | 150 H2O + 150 ATP + YOR071C_misf2 → 150 H+ + 150 phosphate + 150 ADP + YOR071C_misfolding_acc | endoplasmic reticulum | - | - | -
YOR071C ERAD sec Dsk2p Rad23p Uba1p complex | YOR071C_misf_G6 → YOR071C_misfolding | cytoplasm | - | - | -
YOR071C_degradation_misfolding_c | YOR071C_misfolding → YOR071C_subunit | cytoplasm | - | - | -
r_YOR071C_subunit_degradation | 777 H2O + 777 ATP + YOR071C_subunit → 777 H+ + 777 phosphate + 19 L-glutamate + 22 L-methionine + 41 L-alanine + 11 L-glutamine + 777 ADP + 19 L-aspartate + 45 L-glycine + 15 L-arginine + 29 L-asparagine + 61 L-serine + 15 L-cysteine + 11 L-histidine + 46 L-isoleucine + 21 L-proline + 40 L-threonine + 20 L-tryptophan + 32 L-tyrosine + 45 L-leucine + 25 L-lysine + 46 L-phenylalanine + 36 L-valine | cytoplasm | - | - | -
YOR071C_COPII_TransM_ERGL1B_sec_Sec12p_Sar1p_Sec23p_Sec24p_Bet1p_Bos1p_complex Pre budding complex forming for soluble proteins | H2O + GTP + YOR071C → H+ + phosphate + GDP + YOR071C_COP_coated | endoplasmic reticulum | - | - | -
YOR071C Mature | YOR071C → YOR071C_mature | Golgi | - | - | -
YOR074C folding into n | YOR074C_peptide → YOR074C_folding | nucleus | - | - | -
YOR074C Misfolding | YOR074C_folding → YOR074C_misfolding | nucleus | - | - | -
YOR074C Misfolding | YOR074C_misfolding → YOR074C_subunit | nucleus | - | - | -
YOR081C_degradation_misfolding_c | YOR081C_misfolding → YOR081C_subunit | cytoplasm | - | - | -
r_YOR081C_subunit_degradation | 973 H2O + 973 ATP + YOR081C_subunit → 973 H+ + 973 phosphate + 30 L-glutamate + 23 L-methionine + 34 L-alanine + 34 L-glutamine + 973 ADP + 33 L-aspartate + 30 L-glycine + 29 L-arginine + 57 L-asparagine + 86 L-serine + 7 L-cysteine + 21 L-histidine + 51 L-isoleucine + 39 L-proline + 48 L-threonine + 8 L-tryptophan + 19 L-tyrosine + 85 L-leucine + 48 L-lysine + 42 L-phenylalanine + 26 L-valine | cytoplasm | - | - | -
YOR081C M8 GLNG Golgi N linked glycosylation I sec Och1p complex | 10 GDP-alpha-D-mannose + YOR081C_M8 → 10 GDP + YOR081C_M8_GNG_G1 | Golgi | - | - | -
YOR081C M8 GLNG Golgi N linked glycosylation II sec MPOLI complex | 90 GDP-alpha-D-mannose + YOR081C_M8_GNG_G1 → 90 GDP + YOR081C_M8_GNG_G2 | Golgi | - | - | -
YOR081C M8 GLNG Golgi N linked glycosylation III sec MPoLII complex | 300 GDP-alpha-D-mannose + YOR081C_M8_GNG_G2 → 300 GDP + YOR081C_M8_GNG_G3 | Golgi | - | - | -
YOR081C M8 GLNG Golgi N linked glycosylation II sec Mnn1p Mnn2p Mnn5p complex | 10 GDP-alpha-D-mannose + YOR081C_M8_GNG_G3 → 10 GDP + YOR081C_M8_GNG_G4 | Golgi | - | - | -
YOR081C_M8_GNG_G4 Mature | YOR081C_M8_GNG_G4 → YOR081C_M8_GNG_G4_mature | Golgi | - | - | -
YOR095C folding into n | YOR095C_peptide → YOR095C_folding | nucleus | - | - | -
YOR095C Misfolding | YOR095C_folding → YOR095C_misfolding | nucleus | - | - | -
YOR095C Misfolding | YOR095C_misfolding → YOR095C_subunit | nucleus | - | - | -
YOR099W_degradation_misfolding_c | YOR099W_misfolding → YOR099W_subunit | cytoplasm | - | - | -
r_YOR099W_subunit_degradation | 483 H2O + 483 ATP + YOR099W_subunit → 483 H+ + 483 phosphate + 25 L-glutamate + 7 L-methionine + 22 L-alanine + 4 L-glutamine + 483 ADP + 28 L-aspartate + 19 L-glycine + 17 L-arginine + 14 L-asparagine + 30 L-serine + 7 L-cysteine + 15 L-histidine + 20 L-isoleucine + 17 L-proline + 17 L-threonine + 11 L-tryptophan + 26 L-tyrosine + 21 L-leucine + 26 L-lysine + 28 L-phenylalanine + 19 L-valine | cytoplasm | - | - | -
YOR099W M8 GLNG Golgi N linked glycosylation I sec Och1p complex | GDP-alpha-D-mannose + YOR099W_M8 → GDP + YOR099W_M8_GNG_G1 | Golgi | - | - | -
YOR099W M8 GLNG Golgi N linked glycosylation II sec MPOLI complex | 9 GDP-alpha-D-mannose + YOR099W_M8_GNG_G1 → 9 GDP + YOR099W_M8_GNG_G2 | Golgi | - | - | -
YOR099W M8 GLNG Golgi N linked glycosylation III sec MPoLII complex | 30 GDP-alpha-D-mannose + YOR099W_M8_GNG_G2 → 30 GDP + YOR099W_M8_GNG_G3 | Golgi | - | - | -
YOR099W M8 GLNG Golgi N linked glycosylation II sec Mnn1p Mnn2p Mnn5p complex | GDP-alpha-D-mannose + YOR099W_M8_GNG_G3 → GDP + YOR099W_M8_GNG_G4 | Golgi | - | - | -
YOR099W_M8_GNG_G4 Mature | YOR099W_M8_GNG_G4 → YOR099W_M8_GNG_G4_mature | Golgi | - | - | -
YOR100C folding into m | YOR100C_peptide → YOR100C_folding | mitochondrion | - | - | -
YOR100C Misfolding | YOR100C_folding → YOR100C_misfolding | mitochondrion | - | - | -
YOR100C Misfolding | YOR100C_misfolding → YOR100C_subunit | mitochondrion | - | - | -
YOR108W folding into m | YOR108W_peptide → YOR108W_folding | mitochondrion | - | - | -
YOR108W Misfolding | YOR108W_folding → YOR108W_misfolding | mitochondrion | - | - | -
YOR108W Misfolding | YOR108W_misfolding → YOR108W_subunit | mitochondrion | - | - | -
YOR125C folding into m | YOR125C_peptide → YOR125C_folding | mitochondrion | - | - | -
YOR125C Misfolding | YOR125C_folding → YOR125C_misfolding | mitochondrion | - | - | -
YOR125C Misfolding | YOR125C_misfolding → YOR125C_subunit | mitochondrion | - | - | -
YOR130C folding into m | YOR130C_peptide → YOR130C_folding | mitochondrion | - | - | -
YOR130C Misfolding | YOR130C_folding → YOR130C_misfolding | mitochondrion | - | - | -
YOR130C Misfolding | YOR130C_misfolding → YOR130C_subunit | mitochondrion | - | - | -
YOR136W folding into m | YOR136W_peptide → YOR136W_folding | mitochondrion | - | - | -
YOR136W Misfolding | YOR136W_folding → YOR136W_misfolding | mitochondrion | - | - | -
YOR136W Misfolding | YOR136W_misfolding → YOR136W_subunit | mitochondrion | - | - | -
YOR142W folding into m | YOR142W_peptide → YOR142W_folding | mitochondrion | - | - | -
YOR142W Misfolding | YOR142W_folding → YOR142W_misfolding | mitochondrion | - | - | -
YOR142W Misfolding | YOR142W_misfolding → YOR142W_subunit | mitochondrion | - | - | -
YOR149C_GPI_the luminal part of the protein is attached to a GPI anchor via a phosphoethanolaminethe luminal part of the protein is attached to a GPI anchor via a phosphoethanolamine_GPIR_complex | 6-O-2-O-((2-aminoethyl)phosphoryl)-alpha-D-mannosyl-(1-2)-{alpha-D-mannosyl-2-O-((2-aminoethyl)phosphoryl)-(1-2)-alpha-D-mannosyl-(1-6)-2-O-((2-aminoethyl)phosphoryl)-alpha-D-mannosyl-(1-4)-alpha-D-glucosaminyl}-O-acyl-1-phosphatidyl-1D-myo-inositol + YOR149C → H2O + YOR149C_GPI_G1 | endoplasmic reticulum | - | - | -
YOR149C_GPI_removal of the unsaturated acyl chain at the sn-2 position of diacylglycerol to form lyso-GPI_Per1p | H2O + YOR149C_GPI_G2 → oleate + YOR149C_GPI_G3 | endoplasmic reticulum | - | - | -
YOR149C_GPI_C26 saturated acyl chain is transferred to the sn-2 position_Gup1p | hexacosanoyl-CoA + YOR149C_GPI_G3 → H+ + coenzyme A + YOR149C_GPI_G4 | endoplasmic reticulum | - | - | -
YOR149C_degradation_misfolding_c | YOR149C_misfolding → YOR149C_subunit | cytoplasm | - | - | -
r_YOR149C_subunit_degradation | 643 H2O + 643 ATP + YOR149C_subunit → 643 H+ + 643 phosphate + 16 L-glutamate + 13 L-methionine + 12 L-alanine + 16 L-glutamine + 643 ADP + 16 L-aspartate + 22 L-glycine + 15 L-arginine + 30 L-asparagine + 36 L-serine + 5 L-cysteine + 16 L-histidine + 41 L-isoleucine + 24 L-proline + 34 L-threonine + 9 L-tryptophan + 20 L-tyrosine + 77 L-leucine + 26 L-lysine + 39 L-phenylalanine + 29 L-valine | cytoplasm | - | - | -
YOR149C GPI G6 M8 GLNG Golgi N linked glycosylation I sec Och1p complex | 2 GDP-alpha-D-mannose + YOR149C_GPI_G6_M8 → 2 GDP + YOR149C_GPI_G6_M8_GNG_G1 | Golgi | - | - | -
YOR149C GPI G6 M8 GLNG Golgi N linked glycosylation II sec MPOLI complex | 18 GDP-alpha-D-mannose + YOR149C_GPI_G6_M8_GNG_G1 → 18 GDP + YOR149C_GPI_G6_M8_GNG_G2 | Golgi | - | - | -
YOR149C GPI G6 M8 GLNG Golgi N linked glycosylation III sec MPoLII complex | 60 GDP-alpha-D-mannose + YOR149C_GPI_G6_M8_GNG_G2 → 60 GDP + YOR149C_GPI_G6_M8_GNG_G3 | Golgi | - | - | -
YOR149C GPI G6 M8 GLNG Golgi N linked glycosylation II sec Mnn1p Mnn2p Mnn5p complex | 2 GDP-alpha-D-mannose + YOR149C_GPI_G6_M8_GNG_G3 → 2 GDP + YOR149C_GPI_G6_M8_GNG_G4 | Golgi | - | - | -
YOR149C_GPI_G6_M8_GNG_G4 Mature | YOR149C_GPI_G6_M8_GNG_G4 → YOR149C_GPI_G6_M8_GNG_G4_mature | Golgi | - | - | -
YOR161C_degradation_misfolding_c | YOR161C_misfolding → YOR161C_subunit | cytoplasm | - | - | -
r_YOR161C_subunit_degradation | 700 H2O + 700 ATP + YOR161C_subunit → 700 H+ + 700 phosphate + 12 L-glutamate + 18 L-methionine + 47 L-alanine + 15 L-glutamine + 700 ADP + 19 L-aspartate + 39 L-glycine + 21 L-arginine + 27 L-asparagine + 45 L-serine + 12 L-cysteine + 10 L-histidine + 41 L-isoleucine + 25 L-proline + 25 L-threonine + 11 L-tryptophan + 30 L-tyrosine + 46 L-leucine + 16 L-lysine + 43 L-phenylalanine + 38 L-valine | cytoplasm | - | - | -
YOR161C M8 GLNG Golgi N linked glycosylation I sec Och1p complex | GDP-alpha-D-mannose + YOR161C_M8 → GDP + YOR161C_M8_GNG_G1 | Golgi | - | - | -
YOR161C M8 GLNG Golgi N linked glycosylation II sec MPOLI complex | 9 GDP-alpha-D-mannose + YOR161C_M8_GNG_G1 → 9 GDP + YOR161C_M8_GNG_G2 | Golgi | - | - | -
YOR161C M8 GLNG Golgi N linked glycosylation III sec MPoLII complex | 30 GDP-alpha-D-mannose + YOR161C_M8_GNG_G2 → 30 GDP + YOR161C_M8_GNG_G3 | Golgi | - | - | -
YOR161C M8 GLNG Golgi N linked glycosylation II sec Mnn1p Mnn2p Mnn5p complex | GDP-alpha-D-mannose + YOR161C_M8_GNG_G3 → GDP + YOR161C_M8_GNG_G4 | Golgi | - | - | -
YOR161C_M8_GNG_G4 Mature | YOR161C_M8_GNG_G4 → YOR161C_M8_GNG_G4_mature | Golgi | - | - | -
YOR171C ERAD misfold sec Kar2p complex | 16 H2O + 16 ATP + YOR171C → 16 H+ + 16 phosphate + 16 ADP + YOR171C_misf | endoplasmic reticulum | - | - | -
YOR171C_ERAD2B | YOR171C_misf → YOR171C_misf_G1 | endoplasmic reticulum | - | - | -
YOR171C_ER no real function3 | YOR171C_misf_G1 → YOR171C_misf_G2 | endoplasmic reticulum | - | - | -
YOR171C_ER no real function4 | YOR171C_misf_G2 → YOR171C_misf_G3 | endoplasmic reticulum | - | - | -
YOR171C_GPImisfoldII | YOR171C_misf_G3 → YOR171C_misf_G4 | endoplasmic reticulum | - | - | -
YOR171C_Survaliancecplx formation of misfoled protein_Yos9p_Hrd3p_Hrd1p_Usa1p_Der1p | YOR171C_misf_G4 → YOR171C_misf_G5 | endoplasmic reticulum | - | - | -
YOR171C_cycle_accumulation | YOR171C_misf → YOR171C_misf2 | endoplasmic reticulum | - | - | -
YOR171C cycle accumulation sec acc kar2p complex | 160 H2O + 160 ATP + YOR171C_misf2 → 160 H+ + 160 phosphate + 160 ADP + YOR171C_misfolding_acc | endoplasmic reticulum | - | - | -
YOR171C ERAD sec Dsk2p Rad23p Uba1p complex | YOR171C_misf_G6 → YOR171C_misfolding | cytoplasm | - | - | -
YOR171C_degradation_misfolding_c | YOR171C_misfolding → YOR171C_subunit | cytoplasm | - | - | -
r_YOR171C_subunit_degradation | 811 H2O + 811 ATP + YOR171C_subunit → 811 H+ + 811 phosphate + 38 L-glutamate + 14 L-methionine + 28 L-alanine + 15 L-glutamine + 811 ADP + 42 L-aspartate + 33 L-glycine + 21 L-arginine + 43 L-asparagine + 60 L-serine + 12 L-cysteine + 12 L-histidine + 44 L-isoleucine + 37 L-proline + 34 L-threonine + 5 L-tryptophan + 17 L-tyrosine + 61 L-leucine + 52 L-lysine + 24 L-phenylalanine + 33 L-valine | cytoplasm | - | - | -
YOR171C_s_COPII_normal_ERGL1A_sec_Sec12p_Sar1p_Sec23p_Sec24p_Erv29p_Bet1p_Bos1p_complex Pre budding complex forming for soluble proteins | H2O + GTP + YOR171C → H+ + phosphate + GDP + YOR171C_COP_coated | endoplasmic reticulum | - | - | -
YOR171C Mature | YOR171C → YOR171C_mature | Golgi | - | - | -
YOR175C ERAD misfold sec Kar2p complex | 16 H2O + 16 ATP + YOR175C → 16 H+ + 16 phosphate + 16 ADP + YOR175C_misf | endoplasmic reticulum | - | - | -
YOR175C_ERAD2B | YOR175C_misf → YOR175C_misf_G1 | endoplasmic reticulum | - | - | -
YOR175C_ER no real function3 | YOR175C_misf_G1 → YOR175C_misf_G2 | endoplasmic reticulum | - | - | -
YOR175C_ER no real function4 | YOR175C_misf_G2 → YOR175C_misf_G3 | endoplasmic reticulum | - | - | -
YOR175C_GPImisfoldII | YOR175C_misf_G3 → YOR175C_misf_G4 | endoplasmic reticulum | - | - | -
YOR175C sec Cue1p Ubc6p Ubc7p Hrd1p Hrd3p Der1p complex | YOR175C_misf_G4 → YOR175C_misf_G5 | endoplasmic reticulum | - | - | -
YOR175C_ERADM2_sec_Cue1p_Ubc6p_Ubc7p_Doa10p_complex | YOR175C_misf_G4 → YOR175C_misf_G5 | endoplasmic reticulum | - | - | -
YOR175C_cycle_accumulation | YOR175C_misf → YOR175C_misf2 | endoplasmic reticulum | - | - | -
YOR175C cycle accumulation sec acc kar2p complex | 160 H2O + 160 ATP + YOR175C_misf2 → 160 H+ + 160 phosphate + 160 ADP + YOR175C_misfolding_acc | endoplasmic reticulum | - | - | -
YOR175C ERAD sec Dsk2p Rad23p Uba1p complex | YOR175C_misf_G6 → YOR175C_misfolding | cytoplasm | - | - | -
YOR175C_degradation_misfolding_c | YOR175C_misfolding → YOR175C_subunit | cytoplasm | - | - | -
r_YOR175C_subunit_degradation | 804 H2O + 804 ATP + YOR175C_subunit → 804 H+ + 804 phosphate + 35 L-glutamate + 20 L-methionine + 31 L-alanine + 15 L-glutamine + 804 ADP + 23 L-aspartate + 38 L-glycine + 33 L-arginine + 23 L-asparagine + 44 L-serine + 9 L-cysteine + 14 L-histidine + 42 L-isoleucine + 27 L-proline + 34 L-threonine + 14 L-tryptophan + 31 L-tyrosine + 58 L-leucine + 54 L-lysine + 50 L-phenylalanine + 25 L-valine | cytoplasm | - | - | -
YOR175C_COPII_TransM_ERGL1B_sec_Sec12p_Sar1p_Sec23p_Sec24p_Bet1p_Bos1p_complex Pre budding complex forming for soluble proteins | H2O + GTP + YOR175C → H+ + phosphate + GDP + YOR175C_COP_coated | endoplasmic reticulum | - | - | -
YOR175C Mature | YOR175C → YOR175C_mature | Golgi | - | - | -
YOR176W folding into m | YOR176W_peptide → YOR176W_folding | mitochondrion | - | - | -
YOR176W Misfolding | YOR176W_folding → YOR176W_misfolding | mitochondrion | - | - | -
YOR176W Misfolding | YOR176W_misfolding → YOR176W_subunit | mitochondrion | - | - | -
YOR190W_degradation_misfolding_c | YOR190W_misfolding → YOR190W_subunit | cytoplasm | - | - | -
r_YOR190W_subunit_degradation | 551 H2O + 551 ATP + YOR190W_subunit → 551 H+ + 551 phosphate + 32 L-glutamate + 6 L-methionine + 25 L-alanine + 15 L-glutamine + 551 ADP + 28 L-aspartate + 24 L-glycine + 15 L-arginine + 30 L-asparagine + 23 L-serine + 6 L-cysteine + 13 L-histidine + 33 L-isoleucine + 15 L-proline + 20 L-threonine + 14 L-tryptophan + 26 L-tyrosine + 34 L-leucine + 30 L-lysine + 18 L-phenylalanine + 18 L-valine | cytoplasm | - | - | -
YOR190W M8 GLNG Golgi N linked glycosylation I sec Och1p complex | GDP-alpha-D-mannose + YOR190W_M8 → GDP + YOR190W_M8_GNG_G1 | Golgi | - | - | -
YOR190W M8 GLNG Golgi N linked glycosylation II sec MPOLI complex | 9 GDP-alpha-D-mannose + YOR190W_M8_GNG_G1 → 9 GDP + YOR190W_M8_GNG_G2 | Golgi | - | - | -
YOR190W M8 GLNG Golgi N linked glycosylation III sec MPoLII complex | 30 GDP-alpha-D-mannose + YOR190W_M8_GNG_G2 → 30 GDP + YOR190W_M8_GNG_G3 | Golgi | - | - | -
YOR190W M8 GLNG Golgi N linked glycosylation II sec Mnn1p Mnn2p Mnn5p complex | GDP-alpha-D-mannose + YOR190W_M8_GNG_G3 → GDP + YOR190W_M8_GNG_G4 | Golgi | - | - | -
YOR190W_M8_GNG_G4 Mature | YOR190W_M8_GNG_G4 → YOR190W_M8_GNG_G4_mature | Golgi | - | - | -
YOR192C ERAD misfold sec Kar2p complex | 15 H2O + 15 ATP + YOR192C → 15 H+ + 15 phosphate + 15 ADP + YOR192C_misf | endoplasmic reticulum | - | - | -
YOR192C_ERAD2B | YOR192C_misf → YOR192C_misf_G1 | endoplasmic reticulum | - | - | -
YOR192C_ER no real function3 | YOR192C_misf_G1 → YOR192C_misf_G2 | endoplasmic reticulum | - | - | -
YOR192C_ER no real function4 | YOR192C_misf_G2 → YOR192C_misf_G3 | endoplasmic reticulum | - | - | -
YOR192C_GPImisfoldII | YOR192C_misf_G3 → YOR192C_misf_G4 | endoplasmic reticulum | - | - | -
YOR192C_Survaliancecplx formation of misfoled protein_Yos9p_Hrd3p_Hrd1p_Usa1p_Der1p | YOR192C_misf_G4 → YOR192C_misf_G5 | endoplasmic reticulum | - | - | -
YOR192C_cycle_accumulation | YOR192C_misf → YOR192C_misf2 | endoplasmic reticulum | - | - | -
YOR192C cycle accumulation sec acc kar2p complex | 150 H2O + 150 ATP + YOR192C_misf2 → 150 H+ + 150 phosphate + 150 ADP + YOR192C_misfolding_acc | endoplasmic reticulum | - | - | -
YOR192C ERAD sec Dsk2p Rad23p Uba1p complex | YOR192C_misf_G6 → YOR192C_misfolding | cytoplasm | - | - | -
YOR192C_degradation_misfolding_c | YOR192C_misfolding → YOR192C_subunit | cytoplasm | - | - | -
r_YOR192C_subunit_degradation | 778 H2O + 778 ATP + YOR192C_subunit → 778 H+ + 778 phosphate + 22 L-glutamate + 19 L-methionine + 41 L-alanine + 9 L-glutamine + 778 ADP + 20 L-aspartate + 48 L-glycine + 15 L-arginine + 27 L-asparagine + 57 L-serine + 16 L-cysteine + 11 L-histidine + 48 L-isoleucine + 19 L-proline + 41 L-threonine + 20 L-tryptophan + 30 L-tyrosine + 46 L-leucine + 26 L-lysine + 48 L-phenylalanine + 37 L-valine | cytoplasm | - | - | -
YOR192C_COPII_TransM_ERGL1B_sec_Sec12p_Sar1p_Sec23p_Sec24p_Bet1p_Bos1p_complex Pre budding complex forming for soluble proteins | H2O + GTP + YOR192C → H+ + phosphate + GDP + YOR192C_COP_coated | endoplasmic reticulum | - | - | -
YOR192C Mature | YOR192C → YOR192C_mature | Golgi | - | - | -
YOR196C folding into m | YOR196C_peptide → YOR196C_folding | mitochondrion | - | - | -
YOR196C Misfolding | YOR196C_folding → YOR196C_misfolding | mitochondrion | - | - | -
YOR196C Misfolding | YOR196C_misfolding → YOR196C_subunit | mitochondrion | - | - | -
YOR221C folding into m | YOR221C_peptide → YOR221C_folding | mitochondrion | - | - | -
YOR221C Misfolding | YOR221C_folding → YOR221C_misfolding | mitochondrion | - | - | -
YOR221C Misfolding | YOR221C_misfolding → YOR221C_subunit | mitochondrion | - | - | -
YOR222W folding into m | YOR222W_peptide → YOR222W_folding | mitochondrion | - | - | -
YOR222W Misfolding | YOR222W_folding → YOR222W_misfolding | mitochondrion | - | - | -
YOR222W Misfolding | YOR222W_misfolding → YOR222W_subunit | mitochondrion | - | - | -
YOR226C folding into m | YOR226C_peptide → YOR226C_folding | mitochondrion | - | - | -
YOR226C Misfolding | YOR226C_folding → YOR226C_misfolding | mitochondrion | - | - | -
YOR226C Misfolding | YOR226C_misfolding → YOR226C_subunit | mitochondrion | - | - | -
YOR241W folding into m | YOR241W_peptide → YOR241W_folding | mitochondrion | - | - | -
YOR241W Misfolding | YOR241W_folding → YOR241W_misfolding | mitochondrion | - | - | -
YOR241W Misfolding | YOR241W_misfolding → YOR241W_subunit | mitochondrion | - | - | -
YOR245C ERAD misfold sec Kar2p complex | 10 H2O + 10 ATP + YOR245C → 10 H+ + 10 phosphate + 10 ADP + YOR245C_misf | endoplasmic reticulum | - | - | -
YOR245C_ERAD2B | YOR245C_misf → YOR245C_misf_G1 | endoplasmic reticulum | - | - | -
YOR245C_ER no real function3 | YOR245C_misf_G1 → YOR245C_misf_G2 | endoplasmic reticulum | - | - | -
YOR245C_ER no real function4 | YOR245C_misf_G2 → YOR245C_misf_G3 | endoplasmic reticulum | - | - | -
YOR245C_GPImisfoldII | YOR245C_misf_G3 → YOR245C_misf_G4 | endoplasmic reticulum | - | - | -
YOR245C sec Cue1p Ubc6p Ubc7p Hrd1p Hrd3p Der1p complex | YOR245C_misf_G4 → YOR245C_misf_G5 | endoplasmic reticulum | - | - | -
YOR245C_ERADM2_sec_Cue1p_Ubc6p_Ubc7p_Doa10p_complex | YOR245C_misf_G4 → YOR245C_misf_G5 | endoplasmic reticulum | - | - | -
YOR245C_cycle_accumulation | YOR245C_misf → YOR245C_misf2 | endoplasmic reticulum | - | - | -
YOR245C cycle accumulation sec acc kar2p complex | 100 H2O + 100 ATP + YOR245C_misf2 → 100 H+ + 100 phosphate + 100 ADP + YOR245C_misfolding_acc | endoplasmic reticulum | - | - | -
YOR245C ERAD sec Dsk2p Rad23p Uba1p complex | YOR245C_misf_G6 → YOR245C_misfolding | cytoplasm | - | - | -
YOR245C_degradation_misfolding_c | YOR245C_misfolding → YOR245C_subunit | cytoplasm | - | - | -
r_YOR245C_subunit_degradation | 543 H2O + 543 ATP + YOR245C_subunit → 543 H+ + 543 phosphate + 19 L-glutamate + 5 L-methionine + 21 L-alanine + 9 L-glutamine + 543 ADP + 13 L-aspartate + 26 L-glycine + 24 L-arginine + 24 L-asparagine + 30 L-serine + 7 L-cysteine + 7 L-histidine + 32 L-isoleucine + 24 L-proline + 27 L-threonine + 6 L-tryptophan + 21 L-tyrosine + 43 L-leucine + 29 L-lysine + 28 L-phenylalanine + 24 L-valine | cytoplasm | - | - | -
YOR245C_COPII_TransM_ERGL1B_sec_Sec12p_Sar1p_Sec23p_Sec24p_Bet1p_Bos1p_complex Pre budding complex forming for soluble proteins | H2O + GTP + YOR245C → H+ + phosphate + GDP + YOR245C_COP_coated | endoplasmic reticulum | - | - | -
YOR245C Mature | YOR245C → YOR245C_mature | Golgi | - | - | -
YOR270C ERAD misfold sec Kar2p complex | 21 H2O + 21 ATP + YOR270C → 21 H+ + 21 phosphate + 21 ADP + YOR270C_misf | endoplasmic reticulum | - | - | -
YOR270C_ERAD2B | YOR270C_misf → YOR270C_misf_G1 | endoplasmic reticulum | - | - | -
YOR270C_ER no real function3 | YOR270C_misf_G1 → YOR270C_misf_G2 | endoplasmic reticulum | - | - | -
YOR270C_ER no real function4 | YOR270C_misf_G2 → YOR270C_misf_G3 | endoplasmic reticulum | - | - | -
YOR270C_GPImisfoldII | YOR270C_misf_G3 → YOR270C_misf_G4 | endoplasmic reticulum | - | - | -
YOR270C_Survaliancecplx formation of misfoled protein_Yos9p_Hrd3p_Hrd1p_Usa1p_Der1p | YOR270C_misf_G4 → YOR270C_misf_G5 | endoplasmic reticulum | - | - | -
YOR270C_cycle_accumulation | YOR270C_misf → YOR270C_misf2 | endoplasmic reticulum | - | - | -
YOR270C cycle accumulation sec acc kar2p complex | 210 H2O + 210 ATP + YOR270C_misf2 → 210 H+ + 210 phosphate + 210 ADP + YOR270C_misfolding_acc | endoplasmic reticulum | - | - | -
YOR270C ERAD sec Dsk2p Rad23p Uba1p complex | YOR270C_misf_G6 → YOR270C_misfolding | cytoplasm | - | - | -
YOR270C_degradation_misfolding_c | YOR270C_misfolding → YOR270C_subunit | cytoplasm | - | - | -
r_YOR270C_subunit_degradation | 1092 H2O + 1092 ATP + YOR270C_subunit → 1092 H+ + 1092 phosphate + 53 L-glutamate + 33 L-methionine + 62 L-alanine + 28 L-glutamine + 1092 ADP + 50 L-aspartate + 50 L-glycine + 31 L-arginine + 32 L-asparagine + 61 L-serine + 7 L-cysteine + 21 L-histidine + 61 L-isoleucine + 23 L-proline + 45 L-threonine + 15 L-tryptophan + 35 L-tyrosine + 87 L-leucine + 45 L-lysine + 53 L-phenylalanine + 49 L-valine | cytoplasm | - | - | -
YOR270C_COPII_TransM_ERGL1B_sec_Sec12p_Sar1p_Sec23p_Sec24p_Bet1p_Bos1p_complex Pre budding complex forming for soluble proteins | H2O + GTP + YOR270C → H+ + phosphate + GDP + YOR270C_COP_coated | endoplasmic reticulum | - | - | -
YOR270C Mature | YOR270C → YOR270C_mature | Golgi | - | - | -
YOR273C ERAD misfold sec Kar2p complex | 17 H2O + 17 ATP + YOR273C → 17 H+ + 17 phosphate + 17 ADP + YOR273C_misf | endoplasmic reticulum | - | - | -
YOR273C_ERAD2B | YOR273C_misf → YOR273C_misf_G1 | endoplasmic reticulum | - | - | -
YOR273C_ER no real function3 | YOR273C_misf_G1 → YOR273C_misf_G2 | endoplasmic reticulum | - | - | -
YOR273C_ER no real function4 | YOR273C_misf_G2 → YOR273C_misf_G3 | endoplasmic reticulum | - | - | -
YOR273C_GPImisfoldII | YOR273C_misf_G3 → YOR273C_misf_G4 | endoplasmic reticulum | - | - | -
YOR273C_Survaliancecplx formation of misfoled protein_Yos9p_Hrd3p_Hrd1p_Usa1p_Der1p | YOR273C_misf_G4 → YOR273C_misf_G5 | endoplasmic reticulum | - | - | -
YOR273C_cycle_accumulation | YOR273C_misf → YOR273C_misf2 | endoplasmic reticulum | - | - | -
YOR273C cycle accumulation sec acc kar2p complex | 170 H2O + 170 ATP + YOR273C_misf2 → 170 H+ + 170 phosphate + 170 ADP + YOR273C_misfolding_acc | endoplasmic reticulum | - | - | -
YOR273C ERAD sec Dsk2p Rad23p Uba1p complex | YOR273C_misf_G6 → YOR273C_misfolding | cytoplasm | - | - | -
YOR273C_degradation_misfolding_c | YOR273C_misfolding → YOR273C_subunit | cytoplasm | - | - | -
r_YOR273C_subunit_degradation | 856 H2O + 856 ATP + YOR273C_subunit → 856 H+ + 856 phosphate + 33 L-glutamate + 25 L-methionine + 47 L-alanine + 13 L-glutamine + 856 ADP + 27 L-aspartate + 46 L-glycine + 31 L-arginine + 20 L-asparagine + 56 L-serine + 5 L-cysteine + 9 L-histidine + 38 L-isoleucine + 43 L-proline + 47 L-threonine + 13 L-tryptophan + 22 L-tyrosine + 66 L-leucine + 32 L-lysine + 39 L-phenylalanine + 48 L-valine | cytoplasm | - | - | -
YOR273C_COPII_TransM_ERGL1B_sec_Sec12p_Sar1p_Sec23p_Sec24p_Bet1p_Bos1p_complex Pre budding complex forming for soluble proteins | H2O + GTP + YOR273C → H+ + phosphate + GDP + YOR273C_COP_coated | endoplasmic reticulum | - | - | -
YOR273C Mature | YOR273C → YOR273C_mature | Golgi | - | - | -
YOR285W folding into m | YOR285W_peptide → YOR285W_folding | mitochondrion | - | - | -
YOR285W Misfolding | YOR285W_folding → YOR285W_misfolding | mitochondrion | - | - | -
YOR285W Misfolding | YOR285W_misfolding → YOR285W_subunit | mitochondrion | - | - | -
YOR286W folding into m | YOR286W_peptide → YOR286W_folding | mitochondrion | - | - | -
YOR286W Misfolding | YOR286W_folding → YOR286W_misfolding | mitochondrion | - | - | -
YOR286W Misfolding | YOR286W_misfolding → YOR286W_subunit | mitochondrion | - | - | -
YOR306C_degradation_misfolding_c | YOR306C_misfolding → YOR306C_subunit | cytoplasm | - | - | -
r_YOR306C_subunit_degradation | 677 H2O + 677 ATP + YOR306C_subunit → 677 H+ + 677 phosphate + 23 L-glutamate + 11 L-methionine + 30 L-alanine + 9 L-glutamine + 677 ADP + 23 L-aspartate + 44 L-glycine + 16 L-arginine + 16 L-asparagine + 52 L-serine + 14 L-cysteine + 10 L-histidine + 41 L-isoleucine + 16 L-proline + 39 L-threonine + 9 L-tryptophan + 23 L-tyrosine + 47 L-leucine + 19 L-lysine + 40 L-phenylalanine + 40 L-valine | cytoplasm | - | - | -
YOR306C M8 GLNG Golgi N linked glycosylation I sec Och1p complex | 3 GDP-alpha-D-mannose + YOR306C_M8 → 3 GDP + YOR306C_M8_GNG_G1 | Golgi | - | - | -
YOR306C M8 GLNG Golgi N linked glycosylation II sec MPOLI complex | 27 GDP-alpha-D-mannose + YOR306C_M8_GNG_G1 → 27 GDP + YOR306C_M8_GNG_G2 | Golgi | - | - | -
YOR306C M8 GLNG Golgi N linked glycosylation III sec MPoLII complex | 90 GDP-alpha-D-mannose + YOR306C_M8_GNG_G2 → 90 GDP + YOR306C_M8_GNG_G3 | Golgi | - | - | -
YOR306C M8 GLNG Golgi N linked glycosylation II sec Mnn1p Mnn2p Mnn5p complex | 3 GDP-alpha-D-mannose + YOR306C_M8_GNG_G3 → 3 GDP + YOR306C_M8_GNG_G4 | Golgi | - | - | -
YOR306C_M8_GNG_G4 Mature | YOR306C_M8_GNG_G4 → YOR306C_M8_GNG_G4_mature | Golgi | - | - | -
YOR311C_degradation_misfolding_c | YOR311C_misfolding → YOR311C_subunit | cytoplasm | - | - | -
r_YOR311C_subunit_degradation | 377 H2O + 377 ATP + YOR311C_subunit → 377 H+ + 377 phosphate + 12 L-glutamate + 6 L-methionine + 19 L-alanine + 4 L-glutamine + 377 ADP + 11 L-aspartate + 16 L-glycine + 9 L-arginine + 13 L-asparagine + 26 L-serine + 2 L-cysteine + 8 L-histidine + 25 L-isoleucine + 12 L-proline + 19 L-threonine + 8 L-tryptophan + 12 L-tyrosine + 32 L-leucine + 18 L-lysine + 20 L-phenylalanine + 19 L-valine | cytoplasm | - | - | -
YOR311C M8 GLNG Golgi N linked glycosylation I sec Och1p complex | 3 GDP-alpha-D-mannose + YOR311C_M8 → 3 GDP + YOR311C_M8_GNG_G1 | Golgi | - | - | -
YOR311C M8 GLNG Golgi N linked glycosylation II sec MPOLI complex | 27 GDP-alpha-D-mannose + YOR311C_M8_GNG_G1 → 27 GDP + YOR311C_M8_GNG_G2 | Golgi | - | - | -
YOR311C M8 GLNG Golgi N linked glycosylation III sec MPoLII complex | 90 GDP-alpha-D-mannose + YOR311C_M8_GNG_G2 → 90 GDP + YOR311C_M8_GNG_G3 | Golgi | - | - | -
YOR311C M8 GLNG Golgi N linked glycosylation II sec Mnn1p Mnn2p Mnn5p complex | 3 GDP-alpha-D-mannose + YOR311C_M8_GNG_G3 → 3 GDP + YOR311C_M8_GNG_G4 | Golgi | - | - | -
YOR311C_M8_GNG_G4 Mature | YOR311C_M8_GNG_G4 → YOR311C_M8_GNG_G4_mature | Golgi | - | - | -
YOR316C folding into m | YOR316C_peptide → YOR316C_folding | mitochondrion | - | - | -
YOR316C Misfolding | YOR316C_folding → YOR316C_misfolding | mitochondrion | - | - | -
YOR316C Misfolding | YOR316C_misfolding → YOR316C_subunit | mitochondrion | - | - | -
YOR321W_degradation_misfolding_c | YOR321W_misfolding → YOR321W_subunit | cytoplasm | - | - | -
r_YOR321W_subunit_degradation | 978 H2O + 978 ATP + YOR321W_subunit → 978 H+ + 978 phosphate + 36 L-glutamate + 23 L-methionine + 42 L-alanine + 17 L-glutamine + 978 ADP + 36 L-aspartate + 50 L-glycine + 31 L-arginine + 28 L-asparagine + 59 L-serine + 11 L-cysteine + 22 L-histidine + 47 L-isoleucine + 35 L-proline + 34 L-threonine + 25 L-tryptophan + 38 L-tyrosine + 78 L-leucine + 35 L-lysine + 49 L-phenylalanine + 58 L-valine | cytoplasm | - | - | -
YOR321W M8 GLNG Golgi N linked glycosylation I sec Och1p complex | 3 GDP-alpha-D-mannose + YOR321W_M8 → 3 GDP + YOR321W_M8_GNG_G1 | Golgi | - | - | -
YOR321W M8 GLNG Golgi N linked glycosylation II sec MPOLI complex | 27 GDP-alpha-D-mannose + YOR321W_M8_GNG_G1 → 27 GDP + YOR321W_M8_GNG_G2 | Golgi | - | - | -
YOR321W M8 GLNG Golgi N linked glycosylation III sec MPoLII complex | 90 GDP-alpha-D-mannose + YOR321W_M8_GNG_G2 → 90 GDP + YOR321W_M8_GNG_G3 | Golgi | - | - | -
YOR321W M8 GLNG Golgi N linked glycosylation II sec Mnn1p Mnn2p Mnn5p complex | 3 GDP-alpha-D-mannose + YOR321W_M8_GNG_G3 → 3 GDP + YOR321W_M8_GNG_G4 | Golgi | - | - | -
YOR321W_M8_GNG_G4 Mature | YOR321W_M8_GNG_G4 → YOR321W_M8_GNG_G4_mature | Golgi | - | - | -
YOR323C folding into n | YOR323C_peptide → YOR323C_folding | nucleus | - | - | -
YOR323C Misfolding | YOR323C_folding → YOR323C_misfolding | nucleus | - | - | -
YOR323C Misfolding | YOR323C_misfolding → YOR323C_subunit | nucleus | - | - | -
YOR332W ERAD misfold sec Kar2p complex | 6 H2O + 6 ATP + YOR332W → 6 H+ + 6 phosphate + 6 ADP + YOR332W_misf | endoplasmic reticulum | - | - | -
YOR332W_ERAD2B | YOR332W_misf → YOR332W_misf_G1 | endoplasmic reticulum | - | - | -
YOR332W_ER no real function3 | YOR332W_misf_G1 → YOR332W_misf_G2 | endoplasmic reticulum | - | - | -
YOR332W_ER no real function4 | YOR332W_misf_G2 → YOR332W_misf_G3 | endoplasmic reticulum | - | - | -
YOR332W_GPImisfoldII | YOR332W_misf_G3 → YOR332W_misf_G4 | endoplasmic reticulum | - | - | -
YOR332W_Survaliancecplx formation of misfoled protein_Yos9p_Hrd3p_Hrd1p_Usa1p_Der1p | YOR332W_misf_G4 → YOR332W_misf_G5 | endoplasmic reticulum | - | - | -
YOR332W_cycle_accumulation | YOR332W_misf → YOR332W_misf2 | endoplasmic reticulum | - | - | -